Ubiquinone and other terpenoid-quinone biosynthesis in Anaerococcus senegalensis JC48
Subsystem of 1033733.3 (emmamglass/ProbioticsAndWomensHealth), a genome-scale metabolic model of Anaerococcus senegalensis JC48. It holds 7 reactions and 6 genes.
The model file names no subsystems; reactions are grouped by the subsystem or pathway that their identifiers have in BiGG, VMH, KEGG or MetaCyc, so a group may be only a fragment of its pathway.
The model names genes by KEGG entries, such as cdc:CD196_2223. These are probably homologs, not this organism's own genes.

1. Tyrosine Transaminase, EC 2.6.1.1, 2.6.1.5, 2.6.1.57
   L-Tyrosine + 2-Oxoglutarate <-> p-hydroxyphenylpyruvate + L-Glutamate  (cytosol)
   Genes: cdc:CD196_2223 or mdv:C5Q96_00430

2. R08774, EC 2.1.1.201
   2-Polyprenyl-6-methoxy-1,4-benzoquinone + S-Adenosyl-L-methionine <-> 2-Polyprenyl-3-methyl-6-methoxy-1,4-benzoquinone + S-Adenosyl-homocysteine + H+  (cytosol)
   Genes: crs:FQB35_03005

3. S-Adenosyl-L-Methione:Demethylmenaquinone Methyltransferase, EC 2.1.1.163
   2dmmq7 + S-Adenosyl-L-methionine <-> S-Adenosyl-homocysteine + H+ + mql7  (cytosol)
   Genes: crs:FQB35_03005

4. S-adenosyl-L-methione:demethylmenaquinol methyltransferase, EC 2.1.1.163
   Demethylmenaquinol + S-Adenosyl-L-methionine <-> S-Adenosyl-homocysteine + H+ + Menaquinol  (cytosol)
   Genes: crs:FQB35_03005

5. Nadh:Menaquinone Oxidoreductase, EC 1.6.5.2
   mql7 + NADH + H+ <-> Menaquinol + NAD  (cytosol)
   Genes: dat:HRM2_16600 or gme:Gmet_1106 or vig:BKP57_09030

6. rxn03397_c, EC 2.1.1.201
   2-Octaprenyl-6-methoxy-1,4-benzoquinone + S-Adenosyl-L-methionine -> 2-Octaprenyl-3-methyl-6-methoxy-1,4-benzoquinone + S-Adenosyl-homocysteine + H+  (cytosol)
   Genes: crs:FQB35_03005

7. rxn04674, EC 2.1.1.163
   Demethylphylloquinone + S-Adenosyl-L-methionine -> Vitamin K1 + S-Adenosyl-homocysteine + H+  (cytosol)
   Genes: crs:FQB35_03005

Genes: dat:HRM2_16600, gme:Gmet_1106, vig:BKP57_09030, cdc:CD196_2223, mdv:C5Q96_00430, crs:FQB35_03005